adenosine deoxyribonucleotides de novo biosynthesis II in Phenylobacterium zucineum
Subsystem of Phenylobacterium-zucineum (paromita98/RECONSTRUCTION-OF-GENOME-SCALE-METABOLIC-MODEL), a genome-scale metabolic model of Phenylobacterium zucineum. It holds 17 reactions and 2 genes.

- ATP + 2'-Deoxy-5-hydroxymethylcytidine-5'-diphosphate <-> ADP + 2'-Deoxy-5-hydroxymethylcytidine-5'-triphosphate in the cytosol. ATP:2'-deoxy-5-hydroxymethylcytidine-5'-diphosphate phosphotransferase (EC 2.7.4.6), encoded by NC_011144_1_2038278_2037862.
- ATP + UDP <-> ADP + UTP in the cytosol. ATP:UDP phosphotransferase (EC 2.7.4.6), encoded by NC_011144_1_2038278_2037862.
- ATP + GDP <-> ADP + GTP in the cytosol. ATP:GDP phosphotransferase (EC 2.7.4.6), encoded by NC_011144_1_2038278_2037862.
- ATP + NDP <-> ADP + NTP in the cytosol. ATP:nucleoside-diphosphate phosphotransferase (EC 2.7.4.6), encoded by NC_011144_1_2038278_2037862.
- ATP + CDP <-> ADP + CTP in the cytosol. ATP:CDP phosphotransferase (EC 2.7.4.6), encoded by NC_011144_1_2038278_2037862.
- ATP + IDP <-> ADP + ITP in the cytosol. ATP:IDP phosphotransferase (EC 2.7.4.6), encoded by NC_011144_1_2038278_2037862.
- ATP + dTDP <-> ADP + TTP in the cytosol. ATP:dTDP phosphotransferase (EC 2.7.4.6), encoded by NC_011144_1_2038278_2037862.
- ATP + dIDP <-> ADP + dITP in the cytosol. ATP:dIDP phosphotransferase (EC 2.7.4.6), encoded by NC_011144_1_2038278_2037862.
- ATP + dADP <-> ADP + dATP in the cytosol. ATP:dADP phosphotransferase (EC 2.7.4.6), encoded by NC_011144_1_2038278_2037862.
- ATP + dGDP <-> ADP + dGTP in the cytosol. ATP:dGDP phosphotransferase (EC 2.7.4.6), encoded by NC_011144_1_2038278_2037862.
- ATP + dCDP <-> ADP + dCTP in the cytosol. ATP:dCDP phosphotransferase (EC 2.7.4.6), encoded by NC_011144_1_2038278_2037862.
- ATP + dUDP <-> ADP + dUTP in the cytosol. ATP:dUDP phosphotransferase (EC 2.7.4.6), encoded by NC_011144_1_2038278_2037862.
- ADP + trdrd -> H2O + dADP + trdox in the cytosol. 2'-Deoxyadenosine 5'-diphosphate:oxidized-thioredoxin 2'-oxidoreductase (EC 1.17.4.1), encoded by NC_011144_1_688601_690187.
- H2O + trdox + 2'-Deoxyribonucleoside diphosphate <-> trdrd + Ribonucleoside diphosphate in the cytosol. 2'-Deoxyribonucleoside diphosphate:oxidized-thioredoxin 2'-oxidoreductase (EC 1.17.4.1), encoded by NC_011144_1_688601_690187.
- GDP + trdrd -> H2O + dGDP + trdox in the cytosol. 2'-Deoxyguanosine 5'-diphosphate:oxidized-thioredoxin 2'-oxidoreductase (EC 1.17.4.1), encoded by NC_011144_1_688601_690187.
- UDP + trdrd -> H2O + dUDP + trdox in the cytosol. 2'-Deoxyuridine 5'-diphosphate:oxidized-thioredoxin 2'-oxidoreductase (EC 1.17.4.1), encoded by NC_011144_1_688601_690187.
- CDP + trdrd -> H2O + dCDP + trdox in the cytosol. 2'-Deoxycytidine diphosphate:oxidized-thioredoxin 2'-oxidoreductase (EC 1.17.4.1), encoded by NC_011144_1_688601_690187.